AGORA2 Escherichia coli KTE132: Miscellaneous
Organism: Escherichia coli KTE132
15 reactions and 27 genes.

- ADP + beta-L-Aldose 1-phosphate <-> ADP-aldose + phosphate in the cytosol. ADP:alpha-D-aldose-1-phosphate adenylyltransferase, encoded by WP_001090361.1.
- Amide + H2O <-> R total + Ammonium in the cytosol. Amide hydrolase, encoded by A1YI_RS00100 or WP_001298964.1.
- 2,3-bisphosphonato-D-glycerate(5-) + ATP + H+ <-> ADP + Cyclic 2,3-bisphospho-D-glycerate + phosphate in the cytosol. cyclic 2,3-diphosphoglycerate synthase, encoded by A1YI_RS06660 or WP_001219242.1.
- L-arginine + Glyceraldehyde 3-phosphate <-> H+ + L-N2-(2-Carboxyethyl)arginine + phosphate in the cytosol. D-Glyceraldehyde 3-phosphate phosphatase, encoded by WP_000357259.1 or A1YI_RS04005.
- CO2 + H2O <-> H+ + Bicarbonate in the cytosol. Carboxylic Acid Dissociation (EC 4.2.1.1), encoded by WP_000651599.1 or A1YI_RS19895 or A1YI_RS20990 or WP_000658652.1. MetaNetX MNXR2856.
- Peptidylproline-(Omega=0) <-> Peptidylproline-(Omega=180) in the cytosol. Peptidylproline Cis-Trans-Isomerase (EC 5.2.1.8), encoded by WP_000861334.1. Rhea 16240; KEGG R04273.
- N-Substituted-Aminoacyl-tRNA + H2O -> N-Substituted-Amino-Acid + tRNA in the cytosol. Aminoacyl-tRNA Aminoacylhydrolase (EC 3.1.1.29), encoded by A1YI_RS00765. Rhea 54451; KEGG R04238.
- Peptide-2-[3-Carboxy-3-(Methylammonio)Propyl]-L-Histidine + S-Adenosyl-L-homocysteine + H+ <-> Peptide-2-(3-Carboxy-3-Aminopropyl)-L-Histidine + S-Adenosyl-L-methionine in the cytosol. S-Adenosyl-L-Methionine:2- (3-Carboxy-3-Aminopropyl)-L-Histidine Methyltransferase (EC 2.1.1.98), encoded by WP_000068701.1. Rhea 36422; KEGG R04481.
- 2-Hydroxymethylnaphthalene + NAD+ <-> 2-Naphthaldehyde + H+ + NADH in the cytosol. alcohol:NAD+ oxidoreductase, encoded by A1YI_RS15410 or A1YI_RS19955 or A1YI_RS13480 or WP_000737348.1 or WP_000741518.1 or A1YI_RS22230 or A1YI_RS01985.
- 1-Hydroxymethylnaphthalene + NAD+ <-> 1-Naphthaldehyde + H+ + NADH in the cytosol. alcohol:NAD+ oxidoreductase, encoded by A1YI_RS15410 or WP_000741518.1 or A1YI_RS01985 or A1YI_RS22230 or A1YI_RS19955 or WP_000737348.1 or A1YI_RS13480.
- NAD+ + Peptide diphthamide <-> H+ + Nicotinamide + Peptide N-(ADP-D-ribosyl)diphthamide in the cytosol. NAD+:peptide-diphthamide N-(ADP-D-ribosyl)transferase, encoded by WP_000477811.1 or A1YI_RS21695.
- Primary alcohol + NAD+ <-> Aldehyde + H+ + NADH in the cytosol. primary_alcohol:NAD+ oxidoreductase, encoded by A1YI_RS15410 or A1YI_RS01985 or A1YI_RS22230 or WP_000741518.1 or A1YI_RS13480 or WP_000737348.1 or A1YI_RS19955.
- [Acetyl-CoA carboxylase] phosphate + H2O <-> [Acetyl-CoA carboxylase] + H+ + phosphate in the cytosol. [Acetyl-CoA carboxylase] phosphate phosphohydrolase, encoded by WP_000482901.1 or WP_000192638.1.
- Hydrogen peroxide + methanol -> formaldehyde + 2 H2O in the cytosol. Peroxidase (Multiple Substrates) (EC 1.11.1.21, 1.11.1.6, 1.11.1.7), encoded by (A1YI_RS00170 or A1YI_RS12370) or A1YI_RS00170. Rhea 30694; KEGG R00602; MetaNetX MNXR103159.
- Secondary alcohol + NAD+ <-> H+ + Ketone + NADH in the cytosol. Secondary_alcohol:NAD+ oxidoreductase, encoded by A1YI_RS15410 or A1YI_RS22230 or A1YI_RS01985 or WP_000741518.1 or WP_000737348.1 or A1YI_RS13480 or A1YI_RS19955.